# Novobiocin biosynthesis - Bordetella pertussis 18323
KEGG pathway bper00401
Organism: Bordetella pertussis 18323 (Prokaryotes > Bacteria > Betaproteobacteria > Bordetella)
Derived from the reference map by orthology, which does not show that the pathway is active here.
Class: Metabolism > Biosynthesis of other secondary metabolites

Reactions:
L-Tyrosine <=> 3-(4-Hydroxyphenyl)pyruvate. L-Tyrosine + 2-Oxoglutarate <=> 3-(4-Hydroxyphenyl)pyruvate + L-Glutamate (R00734, EC 2.6.1.1, 2.6.1.57, 2.6.1.9). Catalysed by aspartate aminotransferase: aspC (BN118_1889); histidinol-phosphate aminotransferase: his1 (BN118_1732), hisC (BN118_3566); aromatic-amino-acid transaminase: tyrB (BN118_1658), tyrB (BN118_3081).
Prephenate => 3-(4-Hydroxyphenyl)pyruvate. Prephenate + NAD+ <=> 3-(4-Hydroxyphenyl)pyruvate + CO2 + NADH + H+ (R01728, EC 1.3.1.12). Catalysed by prephenate dehydrogenase: tyrA (BN118_1286).
